The Consensus Genome-Scale Metabolic Model of Yeast (hongzhonglu/digital_cell_course): Nitrogen metabolism
Organism: Saccharomyces cerevisiae S288C
4 reactions and 5 genes.

1. glutamate dehydrogenase (NAD), EC 1.4.1.2
   H2O + L-glutamate + NAD -> 2-oxoglutarate + ammonium + H+ + NADH  (cytoplasm)
   Genes: GDH2
   Evidence: PMID 14554197

2. glutamate dehydrogenase (NADP), EC 1.4.1.4
   2-oxoglutarate + ammonium + H+ + NADPH -> H2O + L-glutamate + NADP(+)  (cytoplasm)
   Genes: GDH3 or GDH1

3. glutamine synthetase, EC 6.3.1.2
   ammonium + ATP + L-glutamate -> ADP + H+ + L-glutamine + phosphate  (cytoplasm)
   Genes: GLN1
   Evidence: PMID 9611819

4. glutamate synthase (NADH2), EC 1.4.1.14
   2-oxoglutarate + H+ + L-glutamine + NADH -> 2 L-glutamate + NAD  (cytoplasm)
   Genes: GLT1
   Evidence: PMID 9657994

Genes: GDH2, GDH3, GDH1, GLT1, GLN1